1778.15 (emmamglass/ProbioticsAndWomensHealth): Tyrosine metabolism
Organism: Mycobacterium gordonae
23 reactions and 36 genes.
The model file names no subsystems; reactions are grouped by the subsystem or pathway that their identifiers have in BiGG, VMH, KEGG or MetaCyc, so a group may be only a fragment of its pathway.
The model names genes by KEGG entries, such as mia:OCU_11590. These are probably homologs, not this organism's own genes.

reaction | equation | compartment | EC | gene rule | PMID
rxn21212_c: Adrenaline Oxidase | L-Adrenaline + H2O + O2 → H2O2 + Methanamine + 3,4-Dihydroxymandelaldehyde | cytosol | 1.4.3.4 | mia:OCU_11590 or mft:XA26_34530 or mcx:BN42_41214 | -
rxn38318_c: 3,4-Dihydroxyphenylglycolaldehyde Reductase | 3,4-Dihydroxymandelaldehyde + NADH + H+ ⇌ 3,4-Dihydroxyphenylethyleneglycol + NAD | cytosol | 1.1.1.1 | bts:Btus_1061 or mdr:MDOR_25280 or mxe:MYXE_06840 or rby:CEJ39_17035 or bce:BC3498 or mmal:CKJ54_12165 or mmi:MMAR_0405 or mva:Mvan_0443 or nfa:NFA_35620 or aswu:HUW51_13725 or pact:CA264_20025 or bpe:BP0777 or mxe:MYXE_25530 or gpo:GPOL_c28920 or mdx:BTO20_12475 or mpa:MAP_1613c or aau:AAur_1866 or toy:FO059_07865 or pca:Pcar_2506 or mfj:MFLOJ_41770 or lbj:LBJ_2359 or bxe:Bxe_C1266 | -
rxn03334_c: S-Adenosyl-L-methionine:catechol O-methyltransferase | S-Adenosyl-L-methionine + 3,4-Dihydroxyphenylethyleneglycol ⇌ 3-Methoxy-4-hydroxyphenylethyleneglycol + S-Adenosyl-homocysteine + H+ | cytosol | 2.1.1.6 | myo:OEM_28340 or mxe:MYXE_26640 | -
rxn21213_c: Adrenaline O-Methyltransferase | S-Adenosyl-L-methionine + L-Adrenaline ⇌ S-Adenosyl-homocysteine + H+ + L-Metanephrine | cytosol | 2.1.1.6 | myo:OEM_28340 or mxe:MYXE_26640 | -
rxn03339_c: S-Adenosyl-L-methionine:catechol O-methyltransferase | Dihydroxymandelic acid + S-Adenosyl-L-methionine ⇌ Vanillylmandelic acid + S-Adenosyl-homocysteine + H+ | cytosol | 2.1.1.6 | myo:OEM_28340 or mxe:MYXE_26640 | -
rxn27001_c: RXN6666-7 | S-Adenosyl-L-methionine + Dopamine ⇌ S-Adenosyl-homocysteine + H+ + 3-Methoxytyramine | cytosol | 2.1.1.6 | myo:OEM_28340 or mxe:MYXE_26640 | -
rxn02367_c: S-Adenosyl-L-methionine:catechol O-methyltransferase | Homoprotocatechuate + S-Adenosyl-L-methionine ⇌ Homovanillate + S-Adenosyl-homocysteine + H+ | cytosol | 2.1.1.25, 2.1.1.6 | myo:OEM_28340 or mxe:MYXE_26640 | -
rxn21210_c: Noradrenaline O-Methyltransferase | S-Adenosyl-L-methionine + Arterenol ⇌ S-Adenosyl-homocysteine + H+ + L-Normetanephrine | cytosol | 2.1.1.6 | myo:OEM_28340 or mxe:MYXE_26640 | -
rxn21214_c: Normetanephrine Oxidase | L-Normetanephrine + H2O + O2 → 3-Methoxy-4-hydroxyphenylglycolaldehyde + NH3 + H2O2 | cytosol | 1.4.3.4 | mia:OCU_11590 or mft:XA26_34530 or mcx:BN42_41214 | -
rxn03342_c: 3-Methoxytyramine:Oxygen Oxidoreductase (Deaminating) (Copper-Containing) | 3-Methoxytyramine + H2O + O2 → 3-Methoxy-4-hydroxyphenylacetaldehyde + NH3 + H2O2 | cytosol | 1.4.3.4 | mia:OCU_11590 or mft:XA26_34530 or mcx:BN42_41214 | -
rxn21216_c: Metanephrine Oxidase | L-Metanephrine + H2O + O2 → H2O2 + Methanamine + 3-Methoxy-4-hydroxyphenylglycolaldehyde | cytosol | 1.4.3.4 | mia:OCU_11590 or mft:XA26_34530 or mcx:BN42_41214 | -
rxn27000_c: 4-(2-Aminoethyl)-1,2-benzenediol:oxygen | Dopamine + H2O + O2 → Protocatechuatealdehyde + NH3 + H2O2 | cytosol | 1.4.3.21, 1.4.3.4, 1.4.3.6 | mia:OCU_11590 or mft:XA26_34530 or mcx:BN42_41214 | -
rxn01715_c: Tyramine:oxygen oxidoreductase(deaminating)(flavin-containing) | Tyramine + H2O + O2 → 4-Hydroxyphenylacetaldehyde + NH3 + H2O2 | cytosol | 1.4.3.21, 1.4.3.4, 1.4.3.6 | mia:OCU_11590 or mft:XA26_34530 or mcx:BN42_41214 | -
rxn38669_c: 4-Hydroxyphenylethanol:NAD+ oxidoreductase | 4-Hydroxyphenylacetaldehyde + NADH + H+ ⇌ Tyrosol + NAD | cytosol | 1.1.1.1, 1.1.1.90 | mne:D174_13870 | -
rxn21211_c: Noradrenaline Oxidase | Arterenol + H2O + O2 → NH3 + H2O2 + 3,4-Dihydroxymandelaldehyde | cytosol | 1.4.3.4 | mia:OCU_11590 or mft:XA26_34530 or mcx:BN42_41214 | -
rxn32572_c: Homogentisate 1,2-dioxygenase | Homogentisate + O2 → 4-Maleylacetoacetate + H+ | cytosol | 1.13.11.5 | mmi:MMAR_1496 | -
rxn03041_c: 5-Oxopent-3-ene-1,2,5-tricarboxylate carboxy-lyase | 5-Carboxy-2-oxohept-3-enedioate + H+ → 2-Hydroxyhepta-2,4-dienedioate + CO2 | cytosol | 4.1.1.68 | sti:Sthe_2803 | -
rxn02885_c: rxn02885 | 2-Oxohept-3-enedioate ⇌ 2-Hydroxyhepta-2,4-dienedioate | cytosol | 5.3.2.M1, 5.3.3.- | sti:Sthe_2803 | -
rxn01494_c: 3,4-Dihydroxy-L-Phenylalanine:Oxygen 4,5-Oxidoreductase (Recyclizing) | L-Dopa + O2 → 4-(L-Alanin-3-yl)-2-hydroxy-cis,cis-muconate 6-semialdehyde + H+ | cytosol | 1.13.11.-, 1.13.11.29 | mtv:RVBD_0781 | -
rxn01919_c: Gentisate:oxygen 1,2-oxidoreductase (decyclizing) | Gentisate + O2 → Maleylpyruvate + H+ | cytosol | 1.13.11.4 | eba:ebA5613 | -
rxn02728_c: 3-Maleylpyruvate cis-trans-isomerase | Maleylpyruvate ⇌ 3-Fumarylpyruvate | cytosol | 5.2.1.2, 5.2.1.4 | amd:AMED_0776 | -
rxn00801_c: 3-Fumarylpyruvate Fumarylhydrolase | 3-Fumarylpyruvate + H2O → Pyruvate + H+ + Fumarate | cytosol | 3.7.1.-, 3.7.1.20, 3.7.1.5 | tap:GZ22_14550 or fal:FRAAL6170 | -
rxn01203_c: rxn01203 | Pyruvate + 4-Oxobutanoate ⇌ 2,4-Dihydroxyhept-2-enedioate | cytosol | 4.1.2.- | mao:MAP4_0181 | -